One subsystem of AGORA2 Escherichia coli BCE006 MS 23, a genome-scale metabolic model of Escherichia coli BCE006 MS 23, version 2.01: 3 reactions and 9 genes.

1. Superoxide Dismutase, EC 1.15.1.1
   2 H+ + 2 superoxide => Hydrogen peroxide + O2  (cytosol)
   Genes: ECBCE006MS23_RS21900 or (ECBCE006MS23_RS09040 or WP_000007283.1) or ECBCE006MS23_RS08990 or WP_000122641.1 or WP_001296937.1

2. hydrogen peroxide reductase (thioredoxin), EC 1.11.1.7
   Hydrogen peroxide + Reduced thioredoxin => 2 H2O + Oxidized thioredoxin  (cytosol)
   Genes: ECBCE006MS23_RS21250

3. Hydrogen-Peroxide:Hydrogen-Peroxide Oxidoreductase Ec:1.11.1.6
   2 Hydrogen peroxide => 2 H2O + O2  (cytosol)
   Genes: (ECBCE006MS23_RS09860 or ECBCE006MS23_RS22075) or (ECBCE006MS23_RS09860 or ECBCE006MS23_RS22075)

Subsystem: ROS detoxification